One subsystem of all_models_refined (auz107/DS_Lab), a genome-scale metabolic model of Zea mays: 59 reactions and 87 genes.
The model file names no subsystems; reactions are grouped by the subsystem or pathway that their identifiers have in BiGG, VMH, KEGG or MetaCyc, so a group may be only a fragment of its pathway.

1. ADP phosphohydrolase
   H2O + ADP → Orthophosphate + H+ + AMP  (cytosol)

2. ATP:AMP phosphotransferase
   ATP + AMP ⇌ 2 ADP + H+  (cytosol)
   Genes: LOC100282978

3. ATP:AMP phosphotransferase
   ATP + AMP ⇌ 2 ADP + H+  (compartment p)

4. AMP aminohydrolase
   H2O + H+ + AMP ⇌ NH3 + IMP  (cytosol)
   Genes: LOC103638712

5. Inosine 5'-monophosphate phosphohydrolase
   H2O + IMP → Orthophosphate + Inosine  (cytosol)
   Genes: LOC100283993

6. inosine:phosphate alpha-D-ribosyltransferase
   Orthophosphate + Inosine ⇌ Hypoxanthine + alpha-D-Ribose 1-phosphate  (cytosol)
   Genes: LOC100276369

7. IMP:diphosphate phospho-D-ribosyltransferase
   Diphosphate + IMP ⇌ 5-Phospho-alpha-D-ribose 1-diphosphate + Hypoxanthine  (cytosol)
   Genes: LOC103633099 and LOC103648076

8. AMP:diphosphate phospho-D-ribosyltransferase
   Diphosphate + AMP ⇌ Adenine + 5-Phospho-alpha-D-ribose 1-diphosphate  (cytosol)
   Genes: (LOC100282652 or LOC100384578) or (LOC100275493 or LOC100283312 or LOC100275493 or LOC100384165) or (LOC100280638 or LOC100280638 or LOC100282652) or GRMZM2G348512

9. 5-phosphoribosylamine:diphosphate phospho-alpha-D-ribosyltransferase (glutamate-amidating)
   H2O + 5-Phospho-alpha-D-ribose 1-diphosphate + L-Glutamine → Diphosphate + L-Glutamate + 5-Phosphoribosylamine  (cytosol)
   Genes: LOC100282748

10. 5-Phospho-D-ribosylamine:glycine ligase (ADP-forming)
   ATP + Glycine + 5-Phosphoribosylamine → Orthophosphate + ADP + 2 H+ + 5'-Phosphoribosylglycinamide  (cytosol)

11. 1-(5'-Phosphoribosyl)-5-amino-4-imidazolecarboxamide:pyrophosphate", 'phosphoribosyltransferase
   Diphosphate + 1-(5'-Phosphoribosyl)-5-amino-4-imidazolecarboxamide ⇌ 5-Phospho-alpha-D-ribose 1-diphosphate + 5-Amino-4-imidazolecarboxyamide  (cytosol)

12. IMP 1,2-hydrolase (decyclizing)
   H2O + IMP ⇌ 1-(5'-Phosphoribosyl)-5-formamido-4-imidazolecarboxamide  (cytosol)
   Genes: LOC103629163

13. IMP:NAD+ oxidoreductase
   H2O + NAD+ + IMP ⇌ H+ + NADH + Xanthosine 5'-phosphate  (cytosol)
   Genes: (LOC100283955 or LOC100283955) or LOC100283456

14. Xanthosine-5'-phosphate:ammonia ligase (AMP-forming)
   ATP + NH3 + Xanthosine 5'-phosphate → Diphosphate + AMP + GMP  (cytosol)
   Genes: LOC100273311 or LOC100193424 or LOC100191987

15. Guanosine 5'-monophosphate phosphohydrolase
   H2O + GMP → Orthophosphate + Guanosine  (cytosol)
   Genes: LOC103648617 or LOC100283790

16. Guanosine ribohydrolase
   H2O + Guanosine ⇌ D-Ribose + Guanine  (cytosol)
   Genes: LOC100274274 or LOC100274274 or LOC100274274

17. Xanthosine ribohydrolase
   H2O + Xanthosine ⇌ D-Ribose + Xanthine  (cytosol)

18. hypoxanthine:NAD+ oxidoreductase
   H+ + NADH + Xanthine → H2O + NAD+ + Hypoxanthine  (cytosol)

19. xanthine:NAD+ oxidoreductase
   H2O + NAD+ + Xanthine → H+ + NADH + Urate  (cytosol)

20. Urate:oxygen oxidoreductase
   H2O + Oxygen + Urate → H2O2 + 5-Hydroxyisourate  (cytosol)
   Genes: LOC100284953

21. Xanthine:oxygen oxidoreductase
   H2O + Oxygen + Xanthine → H2O2 + Urate  (cytosol)
   Genes: AC155376.2_FG and GRMZM2G476898

22. Xanthosine-5'-phosphate:L-glutamine amido-ligase (AMP-forming)
   ATP + H2O + L-Glutamine + Xanthosine 5'-phosphate → Diphosphate + AMP + L-Glutamate + GMP  (cytosol)
   Genes: LOC100274380

23. ATP:inosine 5'-phosphotransferase
   ADP + 2 H+ + IMP → ATP + Inosine  (cytosol)
   Genes: LOC100384368

24. Adenosine 5'-monophosphate phosphohydrolase
   H2O + AMP → Orthophosphate + Adenosine  (cytosol)
   Genes: LOC100282561

25. ATP:adenosine 5'-phosphotransferase
   ADP + 2 H+ + AMP → ATP + Adenosine  (cytosol)
   Genes: LOC100285661 or LOC100285661 or LOC100382424 or LOC100282107 or LOC100382424 or LOC103652794 or LOC100502333

26. P1,P3-bis(5'-adenosyl)-triphosphate adenylohydrolase
   H2O + P1,P3-Bis(5'-adenosyl) triphosphate → ADP + 2 H+ + AMP  (cytosol)
   Genes: LOC100277946

27. GDP phosphohydrolase
   H2O + GDP → Orthophosphate + H+ + GMP  (cytosol)
   Genes: GRMZM2G042269

28. GTP diphosphohydrolase (diphosphate-forming);', "Guanosine 5'-triphosphate pyrophosphohydrolase
   H2O + GTP → Diphosphate + GMP  (cytosol)
   Genes: LOC542400 or GRMZM2G386046 or LOC542520

29. ATP:adenylylsulfate 3'-phosphotransferase
   ADP + 2 H+ + 3'-Phosphoadenylyl sulfate → ATP + Adenylyl sulfate  (cytosol)
   Genes: GRMZM2G163338 and LOC100217128 and LOC100274592 and NP_001130558

30. ATP:sulfate adenylyltransferase
   ATP + Sulfate → Diphosphate + Adenylyl sulfate  (cytosol)
   Genes: LOC541968

31. Inosine 5'-triphosphate pyrophosphohydrolase
   H2O + ITP → H+ + Diphosphate + IMP  (cytosol)

32. ATP:IDP phosphotransferase
   ADP + H+ + ITP → ATP + IDP  (cytosol)

33. IDP phosphohydrolase
   H2O + IDP → Orthophosphate + H+ + IMP  (cytosol)
   Genes: LOC103642918

34. IMP:NAD+ oxidoreductase
   H2O + NAD+ + IMP ⇌ H+ + NADH + Xanthosine 5'-phosphate  (compartment p)
   Genes: GRMZM2G061023

35. ATP:dAMP phosphotransferase
   ATP + dAMP ⇌ ADP + H+ + dADP  (cytosol)
   Genes: MMT1

36. ATP:dADP phosphotransferase
   ATP + dADP ⇌ ADP + H+ + dATP  (cytosol)

37. ATP:dGDP phosphotransferase
   ATP + dGDP ⇌ ADP + H+ + dGTP  (cytosol)
   Genes: GRMZM2G034143

38. 2'-Deoxyguanosine 5'-triphosphate diphosphohydrolase
   H2O + dGTP → H+ + Diphosphate + dGMP  (cytosol)
   Genes: LOC100284489

39. 2'-Deoxyguanosine 5'-monophosphate phosphohydrolase
   H2O + dGMP ⇌ Orthophosphate + Deoxyguanosine  (cytosol)
   Genes: LOC100273013

40. 2'-Deoxyadenosine 5'-monophosphate phosphohydrolase
   H2O + dAMP ⇌ Orthophosphate + Deoxyadenosine  (cytosol)

41. Deoxyadenosine aminohydrolase
   H2O + Deoxyadenosine ⇌ NH3 + Deoxyinosine  (cytosol)
   Genes: LOC100281785 or (LOC100383523 and LOC100383523 and LOC100383523) or LOC103640823 or LOC100281546 or LOC103644323

42. (S)(+)-Allantoin amidohydrolase
   H2O + (S)(+)-Allantoin → Allantoate  (cytosol)
   Genes: LOC100284704 and LOC100280755

43. Allantoate amidinohydrolase
   H2O + Allantoate ⇌ Urea + (-)-Ureidoglycolate  (cytosol)
   Genes: (LOC100273826 and GRMZM2G064056 and GRMZM2G064056 and GRMZM2G064056 and GRMZM2G064056) or GRMZM2G064056

44. Urea amidohydrolase
   2 H2O + 2 Urea → 2 CO2 + 3 NH3  (cytosol)
   Genes: GRMZM2G031117 or LOC100192808

45. (S)-ureidoglycolate urea-lyase (glyoxylate-forming)
   (-)-Ureidoglycolate ⇌ Urea + Glyoxylate  (cytosol)
   Genes: AC226235.2_FG

46. XTP pyrophosphohydrolase
   H2O + XTP → H+ + Diphosphate + Xanthosine 5'-phosphate  (cytosol)
   Genes: LOC100193648

47. ATP:dIDP phosphotransferase
   ATP + dIDP ⇌ ADP + H+ + dITP  (cytosol)
   Genes: GRMZM2G067453

48. 2'-Deoxyinosine-5'-triphosphate pyrophosphohydrolase
   H2O + dITP → H+ + Diphosphate + 2'-Deoxyinosine 5'-phosphate  (cytosol)

49. 1-(5-phospho-D-ribosyl)-5-amino-4-imidazolecarboxylate carboxy-lyase
   2 H+ + 1-(5-Phospho-D-ribosyl)-5-amino-4-imidazolecarboxylate ⇌ CO2 + Aminoimidazole ribotide  (cytosol)
   Genes: LOC100274212

50. 2-(Formamido)-N1-(5-phosphoribosyl)acetamidine cyclo-ligase (ADP-forming)
   ATP + 2-(Formamido)-N1-(5'-phosphoribosyl)acetamidine ⇌ Orthophosphate + ADP + 2 H+ + Aminoimidazole ribotide  (cytosol)
   Genes: LOC100285945 and LOC100285945

51. 5'-Phosphoribosylformylglycinamide:L-glutamine amido-ligase", '(ADP-forming)
   ATP + H2O + L-Glutamine + 5'-Phosphoribosyl-N-formylglycinamide → Orthophosphate + ADP + L-Glutamate + 2-(Formamido)-N1-(5'-phosphoribosyl)acetamidine  (cytosol)

52. 1-(5-Phosphoribosyl)-5-amino-4-carboxyimidazole:L-aspartate ligase (ADP-forming)
   ATP + L-Aspartate + 1-(5-Phospho-D-ribosyl)-5-amino-4-imidazolecarboxylate ⇌ Orthophosphate + ADP + 2 H+ + 1-(5'-Phosphoribosyl)-5-amino-4-(N-succinocarboxamide)-imidazole  (cytosol)
   Genes: pho1 or GRMZM2G147770

53. 1-(5'-Phosphoribosyl)-5-amino-4-(N-succinocarboxamide)-imidazole", 'AMP-lyase
   1-(5'-Phosphoribosyl)-5-amino-4-(N-succinocarboxamide)-imidazole ⇌ Fumarate + 1-(5'-Phosphoribosyl)-5-amino-4-imidazolecarboxamide  (cytosol)
   Genes: LOC100384368

54. 10-Formyltetrahydrofolate:5'-phosphoribosyl-5-amino-4-", 'imidazolecarboxamide formyltransferase
   10-Formyltetrahydrofolate + 1-(5'-Phosphoribosyl)-5-amino-4-imidazolecarboxamide → Tetrahydrofolate + 1-(5'-Phosphoribosyl)-5-formamido-4-imidazolecarboxamide  (cytosol)
   Genes: GRMZM2G088753 and GRMZM2G088753

55. 5-formaminoimidazole-4-carboxamide-1-beta-D-ribofuranosyl', "5'-monophosphate synthetase
   ATP + Formate + 1-(5'-Phosphoribosyl)-5-amino-4-imidazolecarboxamide → Orthophosphate + ADP + H+ + 1-(5'-Phosphoribosyl)-5-formamido-4-imidazolecarboxamide  (cytosol)
   Genes: LOC100285661 or LOC100285661 or LOC100382424 or LOC100282107 or LOC100382424 or LOC103652794

56. rxn03235
   5-Amino-4-imidazole carboxylate → CO2 + 5-Aminoimidazole  (cytosol)
   Genes: GRMZM2G051613 and LOC100285005 and LOC103634509 and GRMZM2G030510 and LOC100283003 and LOC100272681 and LOC100280404 and LOC100191453 and LOC100285721 and GRMZM2G172997 and LOC100194239 and LOC100282384 and LOC100280596 and LOC100282004 and LOC100282690 and LOC100281028 and GRMZM2G141605

57. 2'-Deoxyadenosine 5'-diphosphate:oxidized-thioredoxin", "2'-oxidoreductase
   ADP + Thioredoxin → H2O + dADP + Thioredoxin disulfide  (cytosol)

58. 2'-Deoxyguanosine 5'-diphosphate:oxidized-thioredoxin", "2'-oxidoreductase
   H2O + dGDP + Thioredoxin disulfide → GDP + Thioredoxin  (cytosol)

59. 2'-Deoxyguanosine 5'-triphosphate:oxydized-thioredoxin 2'-oxidoreductase
   GTP + Thioredoxin → H2O + dGTP + Thioredoxin disulfide  (cytosol)
   Genes: NP_001150669

Genes: LOC100282978, GRMZM2G031117, LOC100192808, LOC103638712, LOC100282561, LOC100285661, LOC100382424, LOC100282107, LOC103652794, LOC100502333, LOC100277946, LOC100282652, LOC100384578, LOC100275493, LOC100283312, LOC100384165, LOC100280638, GRMZM2G348512, GRMZM2G042269, LOC542400, GRMZM2G386046, LOC542520, GRMZM2G163338, LOC100217128, LOC100274592, NP_001130558, LOC541968, AC226235.2_FG, LOC103642918, LOC100282748, LOC100283993, LOC103629163, LOC100283955, LOC100283456, GRMZM2G061023, LOC100384368, LOC103633099, LOC103648076, LOC103648617, LOC100283790, LOC100273311, LOC100193424, LOC100191987, LOC100274380, MMT1, LOC100274274, LOC100284489, GRMZM2G034143, LOC100276369, LOC100273013, LOC100284953, AC155376.2_FG, GRMZM2G476898, LOC100273826, GRMZM2G064056, LOC100284704, LOC100280755, LOC100281785, LOC100383523, LOC103640823, LOC100281546, LOC103644323, LOC100193648, GRMZM2G067453, LOC100285945, LOC100274212, GRMZM2G088753, pho1, GRMZM2G147770, GRMZM2G051613, LOC100285005, LOC103634509, GRMZM2G030510, LOC100283003, LOC100272681, LOC100280404, LOC100191453, LOC100285721, GRMZM2G172997, LOC100194239, LOC100282384, LOC100280596, LOC100282004, LOC100282690, LOC100281028, GRMZM2G141605, NP_001150669

Subsystem: Purine metabolism